Fructose and mannose metabolism in Lactobacillus sp. UMNPBX4
Subsystem of Lactobacillus sp. UMNPBX4 (Tjmoutinho/Lactobacillus), a genome-scale metabolic model of Lactobacillus sp. UMNPBX4. It holds 7 reactions and 7 genes.
The model file names no subsystems; reactions are grouped by the subsystem or pathway that their identifiers have in BiGG, VMH, KEGG or MetaCyc, so a group may be only a fragment of its pathway.

reaction | equation | compartment | EC | gene rule | PMID
ATP:6-deoxy-L-galactose 1-phosphotransferase | ATP + L-Fucose <=> ADP + H+ + L-Fucose 1-phosphate | cytosol | 2.7.1.52 | 2042043_._3_._peg_._1027 | -
D-Glucitol:NAD+ 2-oxidoreductase | NAD + Sorbitol <=> NADH + H+ + D-Fructose | cytosol | 1.1.1.124, 1.1.1.138, 1.1.1.14 | 2042043_._3_._peg_._1691 | -
ATP:D-fructose 1-phosphotransferase | ATP + D-Fructose <=> ADP + H+ + D-fructose-1-phosphate | cytosol | 2.7.1.3 | 2042043_._3_._peg_._1139 | -
ATP:D-fructose-1-phosphate 6-phosphotransferase | ATP + D-fructose-1-phosphate <=> ADP + H+ + D-fructose-1,6-bisphosphate | cytosol | 2.7.1.56 | 2042043_._3_._peg_._1027 or 2042043_._3_._peg_._1861 | -
D-Fructose 1-phosphate D-glyceraldehyde-3-phosphate-lyase | D-fructose-1-phosphate <=> Glycerone-phosphate + D-Glyceraldehyde | cytosol | 4.1.2.13 | 2042043_._3_._peg_._1396 | -
L-Rhamnulose-1-phosphate lactaldehyde-lyase | L-Rhamnulose 1-phosphate <=> Glycerone-phosphate + L-Lactaldehyde | cytosol | 4.1.2.19 | 2042043_._3_._peg_._1629 | -
ATP:D-glyceraldehyde 3-phosphotransferase | ATP + D-Glyceraldehyde <=> ADP + H+ + Glyceraldehyde3-phosphate | cytosol | 2.7.1.28 | 2042043_._3_._peg_._649 | -

Genes: 2042043_._3_._peg_._649, 2042043_._3_._peg_._1027, 2042043_._3_._peg_._1861, 2042043_._3_._peg_._1139, 2042043_._3_._peg_._1396, 2042043_._3_._peg_._1691, 2042043_._3_._peg_._1629